L-lysine biosynthesis II in an organism or community that the file does not name
Subsystem of Leptolyngbya_sp.O-77 (paromita98/RECONSTRUCTION-OF-GENOME-SCALE-METABOLIC-MODEL), a genome-scale metabolic model of an organism or community that the file does not name. It holds 8 reactions and 7 genes.

1. ATP:L-aspartate 4-phosphotransferase (rxn00337_c0), EC 2.7.2.4
   ATP + L-Aspartate ⇌ ADP + 4-Phospho-L-aspartate  (cytosol)
   KEGG R00480; MetaNetX MNXR96085

2. L-Aspartate-4-semialdehyde:NADP+ oxidoreductase (phosphorylating) (rxn01643_c0), EC 1.2.1.11
   Phosphate + NADP + L-Aspartate4-semialdehyde ⇌ H+ + NADPH + 4-Phospho-L-aspartate  (cytosol)
   Genes: NZ_AP017367_1_4142046_4141057
   KEGG R02291; MetaNetX MNXR96039

3. L-Aspartate-4-semialdehyde hydro-lyase (adding pyruvate and cyclizing) (rxn01644_c0), EC 4.3.3.7, 4.2.1.52
   Pyruvate + L-Aspartate4-semialdehyde → H2O + H+ + (2S,4S)-4-Hydroxy-2,3,4,5-tetrahydrodipicolinate  (cytosol)
   Genes: NZ_AP017367_1_4140979_4140122

4. 2,3,4,5-Tetrahydrodipicolinate:NAD+ oxidoreductase (rxn02928_c0), EC 1.17.1.8, 1.3.1.26
   H+ + NADH + (2S,4S)-4-Hydroxy-2,3,4,5-tetrahydrodipicolinate → H2O + NAD + tetrahydrodipicolinate  (cytosol)
   Genes: NZ_AP017367_1_2345135_2344329

5. 2,3,4,5-Tetrahydrodipicolinate:NADP+ oxidoreductase (rxn02929_c0), EC 1.17.1.8, 1.3.1.26
   H+ + NADPH + (2S,4S)-4-Hydroxy-2,3,4,5-tetrahydrodipicolinate → H2O + NADP + tetrahydrodipicolinate  (cytosol)
   Genes: NZ_AP017367_1_2345135_2344329

6. N6-Acetyl-LL-2,6-diaminoheptanedioate amidohydrolase (rxn01972_c0), EC 3.5.1.47, 3.1.1.62
   H2O + N-acetyl-LL-2,6-diaminopimelate → Acetate + LL-2,6-Diaminopimelate  (cytosol)
   Genes: NZ_AP017367_1_2204986_2203907 or NZ_AP017367_1_2526602_2525478
   KEGG R02733; MetaNetX MNXR97140

7. LL-2,6-Diaminoheptanedioate 2-epimerase (rxn01974_c0), EC 5.1.1.7
   LL-2,6-Diaminopimelate ⇌ meso-2,6-Diaminopimelate  (cytosol)
   Genes: NZ_AP017367_1_2396385_2395546
   KEGG R02735; MetaNetX MNXR97143

8. meso-2,6-diaminoheptanedioate carboxy-lyase (L-lysine-forming) (rxn00313_c0), EC 4.1.1.20
   H+ + meso-2,6-Diaminopimelate → CO2 + L-Lysine  (cytosol)
   Genes: NZ_AP017367_1_778678_779964
   KEGG R00451; MetaNetX MNXR97141